Arginine biosynthesis in Saccharomyces cerevisiae S288C
Subsystem of Model Exported from COBRA Toolbox (hongzhonglu/yeast_GEM_multi_omics_analysis), a genome-scale metabolic model of Saccharomyces cerevisiae S288C. It holds 9 reactions and 8 genes.

reaction | equation | compartment | EC | gene rule | PMID
r_0761: N-acteylglutamate synthase | acetyl-CoA + L-glutamate ⇌ CoA + H+ + N-acetyl-L-glutamate | cytoplasm | - | ARG2 [YJL071W] or ARG7 [YMR062C] | -
r_0115: acetylglutamate kinase | ATP + N-acetyl-L-glutamate → ADP + N-acetyl-L-gamma-glutamyl phosphate | cytoplasm | - | ARG56 [YER069W] | -
r_0759: N-acetyl-g-glutamyl-phosphate reductase | H+ + N-acetyl-L-gamma-glutamyl phosphate + NADPH → 2-acetamido-5-oxopentanoate + NADP(+) + phosphate | cytoplasm | - | ARG56 [YER069W] | -
r_0118: acteylornithine transaminase | 2-acetamido-5-oxopentanoate + L-glutamate → 2-oxoglutarate + N(2)-acetyl-L-ornithine | cytoplasm | - | ARG8 [YOL140W] | -
r_0818: ornithine transacetylase | L-glutamate + N(2)-acetyl-L-ornithine → N-acetyl-L-glutamate + ornithine | cytoplasm | - | ARG7 [YMR062C] | -
r_0206: arginase | H2O + L-arginine → ornithine + urea | cytoplasm | - | CAR1 [YPL111W] | -
r_0816: ornithine carbamoyltransferase | carbamoyl phosphate + ornithine → H+ + L-citrulline + phosphate | cytoplasm | - | ARG3 [YJL088W] | -
r_0208: argininosuccinate synthase | ATP + L-aspartate + L-citrulline ⇌ (N(omega)-L-arginino)succinic acid + AMP + diphosphate + H+ | cytoplasm | - | ARG1 [YOL058W] | -
r_0207: argininosuccinate lyase | (N(omega)-L-arginino)succinic acid ⇌ fumarate + L-arginine | cytoplasm | - | ARG4 [YHR018C] | -

Genes: ARG56, ARG8, CAR1, ARG4, ARG1, ARG2, ARG7, ARG3